One subsystem of AGORA2 Escherichia coli PA22, a genome-scale metabolic model of Escherichia coli PA22, version 2.01: 3 reactions and 7 genes.

1. Superoxide Dismutase, EC 1.15.1.1
   2 H+ + 2 superoxide => Hydrogen peroxide + O2  (cytosol)
   Genes: ECPA22_RS01505 or ECPA22_RS14640 or ECPA22_RS14685
   KEGG R00275; MetaNetX MNXR104498

2. hydrogen peroxide reductase (thioredoxin), EC 1.11.1.7
   Hydrogen peroxide + Reduced thioredoxin => 2 H2O + Oxidized thioredoxin  (cytosol)
   Genes: ECPA22_RS02165
   MetaNetX MNXR84323

3. Hydrogen-Peroxide:Hydrogen-Peroxide Oxidoreductase Ec:1.11.1.6
   2 Hydrogen peroxide => 2 H2O + O2  (cytosol)
   Genes: ECPA22_RS19340 or ECPA22_RS02405 or ECPA22_RS14260
   MetaNetX MNXR1045

Subsystem: ROS detoxification